Glycolysis / gluconeogenesis in Saccharomyces cerevisiae S288C
Subsystem of Model Exported from COBRA Toolbox (hongzhonglu/yeast_GEM_multi_omics_analysis), a genome-scale metabolic model of Saccharomyces cerevisiae S288C. It holds 26 reactions and 42 genes.

- acetaldehyde + H+ + NADH -> ethanol + NAD in the cytoplasm. mitochondrial alcohol dehydrogenase, encoded by ADH4 [YGL256W] or ADH3 [YMR083W].
- acetaldehyde + H2O + NAD -> acetate + 2 H+ + NADH in the cytoplasm. aldehyde dehydrogenase (acetylaldehyde, NAD), encoded by ALD4 [YOR374W].
- D-fructose 1-phosphate <-> D-glyceraldehyde + dihydroxyacetone phosphate in the cytoplasm. D-fructose 1-phosphate D-glyceraldehyde-3-phosphate-lyase, encoded by FBA1 [YKL060C].
- D-fructose 1,6-bisphosphate <-> dihydroxyacetone phosphate + glyceraldehyde 3-phosphate in the cytoplasm. fructose-bisphosphate aldolase, encoded by FBA1 [YKL060C].
- sedoheptulose 1,7-bisphosphate <-> D-erythrose 4-phosphate + dihydroxyacetone phosphate in the cytoplasm. sedoheptulose 1,7-bisphosphate D-glyceraldehyde-3-phosphate-lyase, encoded by FBA1 [YKL060C].
- dihydroxyacetone phosphate <-> glyceraldehyde 3-phosphate in the cytoplasm. triose-phosphate isomerase, encoded by TPI1 [YDR050C].
- glyceraldehyde 3-phosphate + NAD + phosphate <-> 1,3-bisphospho-D-glycerate + H+ + NADH in the cytoplasm. glyceraldehyde-3-phosphate dehydrogenase, encoded by TDH3 [YGR192C] or TDH1 [YJL052W] or TDH2 [YJR009C].
- 1,3-bisphospho-D-glycerate <-> 2,3-bisphospho-D-glyceric acid + H+ in the cytoplasm. diphosphoglyceromutase, encoded by GPM1 [YKL152C].
- 1,3-bisphospho-D-glycerate + ADP <-> 3-phosphonato-D-glycerate(3-) + ATP in the cytoplasm. phosphoglycerate kinase, encoded by PGK1 [YCR012W].
- 3-phosphonato-D-glycerate(3-) <-> 2-phospho-D-glyceric acid in the cytoplasm. phosphoglycerate mutase, encoded by YOR283W or GPM1 [YKL152C].
- 2-phospho-D-glyceric acid <-> H2O + phosphoenolpyruvate in the cytoplasm. enolase, encoded by ERR2 [YPL281C] or ENO1 [YGR254W] or ENO2 [YHR174W] or ERR3 [YMR323W] or ERR1 [YOR393W].
- ADP + H+ + phosphoenolpyruvate -> ATP + pyruvate in the cytoplasm. pyruvate kinase, encoded by CDC19 [YAL038W] or PYK2 [YOR347C].
- H+ + pyruvate -> acetaldehyde + carbon dioxide in the cytoplasm. pyruvate decarboxylase, encoded by PDC6 [YGR087C] or PDC1 [YLR044C] or PDC5 [YLR134W].
- acetaldehyde + H2O + NADP(+) -> acetate + 2 H+ + NADPH in the cytoplasm. aldehyde dehydrogenase (acetaldehyde, NADP), encoded by ALD6 [YPL061W].
- acetaldehyde + H+ + pyruvate -> (R)-acetoin + carbon dioxide in the cytoplasm. pyruvate decarboxylase (acetoin-forming), encoded by PDC6 [YGR087C] or PDC1 [YLR044C] or PDC5 [YLR134W].
- acetaldehyde + H+ + NADH -> ethanol + NAD in the cytoplasm. alcohol dehydrogenase, (acetaldehyde to ethanol), encoded by ADH5 [YBR145W] or ADH1 [YOL086C].
- acetaldehyde + H2O + NAD -> acetate + 2 H+ + NADH in the cytoplasm. acetaldehyde dehydrogenase, encoded by HFD1 [YMR110C] or ALD2 [YMR170C] or ALD5 [YER073W] or ALD4 [YOR374W]. MetaNetX ID curated (PR #220) | KEGG ID curated (PR #220) | model.S(601,851) curated (PR #222)
- ATP + D-fructose -> ADP + D-fructose 6-phosphate + H+ in the cytoplasm. hexokinase (D-fructose:ATP), encoded by NGK1 [YLR446W] or HXK1 [YFR053C] or HXK2 [YGL253W].
- D-glucose 6-phosphate <-> D-fructose 6-phosphate in the cytoplasm. glucose-6-phosphate isomerase, encoded by PGI1 [YBR196C]. alternative MetaNetX ID MNXR130328 (PR #220)
- ATP + D-fructose 6-phosphate -> ADP + D-fructose 1,6-bisphosphate + H+ in the cytoplasm. phosphofructokinase, encoded by PFK1 [YGR240C] and PFK2 [YMR205C].
- ATP + D-glucose -> ADP + D-glucose 6-phosphate + H+ in the cytoplasm. hexokinase (D-glucose:ATP), encoded by NGK1 [YLR446W] or GLK1 [YCL040W] or HXK1 [YFR053C] or HXK2 [YGL253W] or EMI2 [YDR516C].
- ATP + D-mannose -> ADP + D-mannose 6-phosphate + H+ in the cytoplasm. hexokinase (D-mannose:ATP), encoded by NGK1 [YLR446W] or HXK1 [YFR053C] or HXK2 [YGL253W].
- ATP + sedoheptulose 7-phosphate -> ADP + H+ + sedoheptulose 1,7-bisphosphate in the cytoplasm. phosphofructokinase (s7p), encoded by PFK1 [YGR240C] and PFK2 [YMR205C].
- coenzyme A + NAD + pyruvate -> acetyl-CoA + carbon dioxide + NADH in the cytoplasm. pyruvate dehydrogenase, encoded by PDB1 [YBR221C] and PDA1 [YER178W] and LPD1 [YFL018C] and PDX1 [YGR193C] and LAT1 [YNL071W].
- alpha-D-Glucose 6-phosphate <-> beta-D-Glucose 6-phosphate in the cytoplasm. alpha-D-Glucose 6-phosphate ketol-isomerase, encoded by YMR099C. added after new annotation (PR #142)
- alpha-D-Glucose <-> beta-D-Glucose in the cytoplasm. D-glucose 1-epimerase, encoded by GAL10 [YBR019C]. New rxns from databases curation (PR #304)